SRR9220014.asm1 (Gibbons-Lab/2021_microbiome_course_data): Lipids
Organism: an organism or community that the file does not name
8 reactions and 11 genes.
The model file names no subsystems; reactions are grouped by the subsystem or pathway that their identifiers have in BiGG, VMH, KEGG or MetaCyc, so a group may be only a fragment of its pathway.

- Acetyl-CoA + Decanoyl CoA ⇌ 3-Oxododecanoyl-CoA + CoA in the cytosol. Acetyl CoA C acyltransferase  decanoyl CoA (EC 2.3.1.16), encoded by k141_1756_6.
- Acetyl-CoA + Dodecanoyl CoA n C120CoA ⇌ 3-Oxotetradecanoyl-CoA + CoA in the cytosol. Acetyl CoA C acyltransferase  dodecanoyl CoA, encoded by k141_1756_6.
- 2 2-Methylbutanoyl-CoA + O2 → 2 Trans-2-Methylbut-2-enoyl-CoA + 2 H2O in the cytosol. Acyl CoA dehydrogenase  2 methylbutnoyl CoA (EC 1.3.99.2), encoded by k141_2048_2.
- Decanoyl CoA + NAD+ ⇌ Trans-Dec-2-enoyl-CoA + H+ + NADH in the cytosol. Acyl CoA dehydrogenase  decanoyl CoA (EC 1.3.99.3), encoded by k141_2048_2.
- Dodecanoyl CoA n C120CoA + NAD+ ⇌ H+ + NADH + Trans Dodec 2 enoyl CoA in the cytosol. Acyl CoA dehydrogenase  dodecanoyl CoA, encoded by k141_2048_2.
- (S)-3-Hydroxydodecanoyl-CoA ⇌ H2O + Trans Dodec 2 enoyl CoA in the cytosol. 3 hydroxyacyl CoA dehydratase  3 hydroxydodecanoyl CoA (EC 4.2.1.17, 4.2.1.74), encoded by k141_1971_279.
- NAD+ + Palmitoyl-CoA (n-C16:0CoA) ⇌ H+ + Trans-Hexadec-2-enoyl-CoA + NADH in the cytosol. Acyl-CoA dehydrogenase (hexadecanoyl-CoA), encoded by k141_1699_32 or k141_2048_2.
- Acetyl-CoA + 17 H+ + 6 Malonyl CoA + 12 NADPH → 6 CO2 + 7 CoA + 5 H2O + 12 NADP+ + Tetradecanoate (n-C14:0) in the cytosol. B-ketoacyl synthetase (n-C14:0) (EC 2.3.1.41), encoded by (k141_123_65 and k141_123_66 and k141_123_67 and k141_123_69 and k141_1574_130) or (k141_123_65 and k141_123_66 and k141_123_67 and k141_123_69 and k141_2383_351 and k141_629_351).

Genes: k141_1756_6, k141_2048_2, k141_1699_32, k141_1971_279, k141_123_65, k141_123_66, k141_123_67, k141_123_69, k141_1574_130, k141_2383_351, k141_629_351